Degradation of flavonoids - Edwardsiella sp. EA181011
KEGG pathway edw00946
Organism: Edwardsiella sp. EA181011 (Prokaryotes > Bacteria > Enterobacteria > Edwardsiella)
Projected from a reference pathway through KEGG orthologs, so not all of it need apply to this organism.
Only part of this genome's gene assignments is listed here.
Class: Metabolism > Biosynthesis of other secondary metabolites

Flavonoids are polyphenolic compounds with the C6-C3-C6 skeleton structure. Natural flavonoids, including their O-glycoside and C-glycoside forms, are synthesized as plant secondary metabolites and thus ubiquitously found in foods of plant origin. Because of the potential health benefits of dietary flavonoids, there has been much interest in characterizing the involvement of gut microbiome and identifying key metabolites and their interactions. For example, equol metabolized from soy products is known to have estrogenic activity.

## Reactions
- Daidzin => Daidzein. Daidzin + H2O <=> Daidzein + beta-D-Glucose (R13051, EC 3.2.1.21). Catalysed by beta-glucosidase: QY76_02660, QY76_05995, QY76_08505.
- Genistin => Genistein. Genistin + H2O <=> Genistein + beta-D-Glucose (R13052, EC 3.2.1.21). Catalysed by beta-glucosidase: QY76_02660, QY76_05995, QY76_08505.
- Isoquercitrin => Quercetin. Isoquercitrin + H2O <=> Quercetin + beta-D-Glucose (R13065, EC 3.2.1.21). Catalysed by beta-glucosidase: QY76_02660, QY76_05995, QY76_08505.
- Naringenin 7-O-beta-D-glucoside => Naringenin. Naringenin 7-O-beta-D-glucoside + H2O <=> Naringenin + beta-D-Glucose (R13081, EC 3.2.1.21). Catalysed by beta-glucosidase: QY76_02660, QY76_05995, QY76_08505.
